A KEGG organism pathway
Organism: Mycoplasmopsis cynos (Prokaryotes > Bacteria > Mycoplasmatota > Mycoplasmopsis) (part 2 of 2)
Derived from the reference map by orthology, which does not show that the pathway is active here.

Further reactions
  Deoxyadenosine <=> Adenine. Deoxyadenosine + Orthophosphate <=> Adenine + 2-Deoxy-D-ribose 1-phosphate (R02557, EC 2.4.2.1). Catalysed by purine-nucleoside phosphorylase: MCYN0344.
  1-(5'-Phosphoribosyl)-5-amino-4-imidazolecarboxamide <=> 5-Amino-4-imidazolecarboxyamide. 1-(5'-Phosphoribosyl)-5-amino-4-imidazolecarboxamide + Diphosphate <=> 5-Amino-4-imidazolecarboxyamide + 5-Phospho-alpha-D-ribose 1-diphosphate (R04378, EC 2.4.2.7). Catalysed by adenine phosphoribosyltransferase: MCYN0731.
  Hypoxanthine <=> Deoxyinosine. Deoxyinosine + Orthophosphate <=> Hypoxanthine + 2-Deoxy-D-ribose 1-phosphate (R02748, EC 2.4.2.1). Catalysed by purine-nucleoside phosphorylase: MCYN0344.
  IMP <=> Hypoxanthine. IMP + Diphosphate <=> Hypoxanthine + 5-Phospho-alpha-D-ribose 1-diphosphate (R01132, EC 2.4.2.8). Catalysed by hypoxanthine phosphoribosyltransferase: MCYN0139.
  D-Fructose 1-phosphate <=> Glycerone phosphate. D-Fructose 1-phosphate <=> Glycerone phosphate + D-Glyceraldehyde (R02568, EC 4.1.2.13). Catalysed by fructose-bisphosphate aldolase, class II: MCYN0707.
  D-Fructose 1-phosphate <=> D-Fructose 1,6-bisphosphate. ATP + D-Fructose 1-phosphate <=> ADP + D-Fructose 1,6-bisphosphate (R13203, EC 2.7.1.56). Catalysed by 1-phosphofructokinase: MCYN0760 (MCYN_0760).
  D-Fructose <=> D-Fructose 1-phosphate. Protein N(pi)-phospho-L-histidine + D-Fructose <=> Protein histidine + D-Fructose 1-phosphate (R03232, EC 2.7.1.202). Catalysed by fructose PTS system EIIBC or EIIC component: MCYN0759 (MCYN_0759).
  beta-D-Glucose <=> beta-D-Glucose 6-phosphate. ATP + beta-D-Glucose <=> ADP + beta-D-Glucose 6-phosphate (R01600, EC 2.7.1.2). Catalysed by glucokinase: MCYN0066.
  alpha-D-Glucose 6-phosphate <=> alpha-D-Glucose. Protein N(pi)-phospho-L-histidine + D-Glucose <=> Protein histidine + alpha-D-Glucose 6-phosphate (R02738, EC 2.7.1.199). Catalysed by sugar PTS system EIIA component: MCYN0738 (MCYN_0738); glucose PTS system EIICBA or EIICB component: MCYN0130 (MCYN_0130).
  Cytidine <=> Uridine. Cytidine + H2O <=> Uridine + Ammonia (R01878, EC 3.5.4.5). Catalysed by cytidine deaminase: MCYN0572 (MCYN_0572).
  Cytidine <=> Cytosine. Cytidine + Orthophosphate <=> Cytosine + alpha-D-Ribose 1-phosphate (R02296, EC 2.4.2.2). Catalysed by pyrimidine-nucleoside phosphorylase: MCYN0345.
  CDP <=> CMP. ATP + CMP <=> ADP + CDP (R00512, EC 2.7.4.25). Catalysed by CMP/dCMP kinase: MCYN0839 (MCYN_0839).
  dUDP <=> dUMP. ATP + dUMP <=> ADP + dUDP (R02098, EC 2.7.4.9). Catalysed by dTMP kinase: MCYN0832.
  L-Serine <=> 5,10-Methylenetetrahydromethanopterin. L-Serine + 5,6,7,8-Tetrahydromethanopterin <=> 5,10-Methylenetetrahydromethanopterin + Glycine + H2O (R09099, EC 2.1.2.1). Catalysed by glycine hydroxymethyltransferase: MCYN0465.
  Chitobiose <=> N-Acetyl-D-glucosamine. Chitobiose + H2O <=> 2 N-Acetyl-D-glucosamine (R00022, EC 3.2.1.52). Catalysed by hexosaminidase: MCYN0770, MCYN0782, MCYN0784.
  alpha-D-Ribose 1-phosphate <=> D-Ribose 5-phosphate (R01057, EC 5.4.2.7). Catalysed by phosphopentomutase: MCYN0696 (MCYN_0696).
  UMP <=> Uracil. UMP + Diphosphate <=> Uracil + 5-Phospho-alpha-D-ribose 1-diphosphate (R00966, EC 2.4.2.9). Catalysed by uracil phosphoribosyltransferase: MCYN0673 (MCYN_0673).
  Thiamin diphosphate <=> Thiamin monophosphate. Thiamin diphosphate + H2O <=> Thiamin monophosphate + Orthophosphate (R00615, EC 3.6.1.-). Catalysed by ribosome biogenesis GTPase / thiamine phosphate phosphatase: MCYN0203.
  Thiamin diphosphate <=> Thiamin triphosphate. Thiamin diphosphate + ADP <=> Thiamin triphosphate + AMP (R11319, EC 2.7.4.3). Catalysed by adenylate kinase: MCYN0050.
  D-Glucuronolactone <=> D-Glucarate. D-Glucuronolactone + NAD+ + 2 H2O <=> D-Glucarate + NADH + H+ (R02957, EC 1.2.1.3). Catalysed by aldehyde dehydrogenase (NAD+): MCYN0083.
  Indole-3-acetaldehyde <=> Indole-3-acetate. Indole-3-acetaldehyde + NAD+ + H2O <=> Indole-3-acetate + NADH + H+ (R02678, EC 1.2.1.3). Catalysed by aldehyde dehydrogenase (NAD+): MCYN0083.
  Nicotinate D-ribonucleotide <=> Nicotinate. Nicotinate D-ribonucleotide + Diphosphate + ADP + Orthophosphate <=> Nicotinate + 5-Phospho-alpha-D-ribose 1-diphosphate + ATP + H2O + H+ (R01724, EC 6.3.4.21). Catalysed by nicotinate phosphoribosyltransferase: MCYN0251 (MCYN_0251).
  Nicotinate D-ribonucleoside <=> Nicotinate. Nicotinate D-ribonucleoside + Orthophosphate <=> Nicotinate + alpha-D-Ribose 1-phosphate + H+ (R02295, EC 2.4.2.1). Catalysed by purine-nucleoside phosphorylase: MCYN0344.
  dGDP <=> dGTP. dGTP + Pyruvate <=> dGDP + Phosphoenolpyruvate (R01858, EC 2.7.1.40). Catalysed by pyruvate kinase: MCYN0108, MCYN0112.
  dGDP <=> dGMP. ATP + dGMP <=> ADP + dGDP (R02090, EC 2.7.4.8). Catalysed by guanylate kinase: MCYN0206.
  dCDP <=> dCMP. ATP + dCMP <=> ADP + dCDP (R01665, EC 2.7.4.25). Catalysed by CMP/dCMP kinase: MCYN0839.
  Thymine <=> Thymidine. Thymidine + Orthophosphate <=> Thymine + 2-Deoxy-D-ribose 1-phosphate (R01570, EC 2.4.2.2). Catalysed by pyrimidine-nucleoside phosphorylase: MCYN0345.
  Thymidine <=> dTMP. ATP + Thymidine <=> ADP + dTMP (R01567, EC 2.7.1.21). Catalysed by thymidine kinase: MCYN0419 (MCYN_0419).
  Starch <=> Dextrin. Starch <=> Dextrin + Maltose (R02112, EC 3.2.1.1). Catalysed by alpha-amylase: MCYN0026 (MCYN_0026), MCYN0067 (MCYN_0067).
  Maltodextrin <=> Maltose. Maltodextrin + H2O <=> Maltose (R11262, EC 3.2.1.1). Catalysed by alpha-amylase: MCYN0026, MCYN0067.
  (GalNAc)2 (GlcA)1 (S)2 <=> DWA-2. G12336 + H2O <=> DWA-2 + N-Acetylgalactosamine 4-sulfate (R07825, EC 3.2.1.35). Catalysed by hyaluronoglucosaminidase: MCYN0715.
  Propanoate <=> Propanoyl phosphate. ATP + Propanoate <=> ADP + Propanoyl phosphate (R01353, EC 2.7.2.1). Catalysed by acetate kinase: MCYN0802.
  D-Tagatose 6-phosphate <=> D-Tagatose 1,6-bisphosphate. D-Tagatose 6-phosphate + ATP <=> D-Tagatose 1,6-bisphosphate + ADP (R03236, EC 2.7.1.11). Catalysed by 6-phosphofructokinase 1: MCYN0548.
  D-Tagatose 6-phosphate <=> D-Tagatose 1,6-bisphosphate. CTP + D-Tagatose 6-phosphate <=> CDP + D-Tagatose 1,6-bisphosphate (R03237, EC 2.7.1.11). Catalysed by 6-phosphofructokinase 1: MCYN0548.
  D-Tagatose 6-phosphate <=> D-Tagatose 1,6-bisphosphate. UTP + D-Tagatose 6-phosphate <=> UDP + D-Tagatose 1,6-bisphosphate (R03238, EC 2.7.1.11). Catalysed by 6-phosphofructokinase 1: MCYN0548.
  D-Tagatose 6-phosphate <=> D-Tagatose 1,6-bisphosphate. ITP + D-Tagatose 6-phosphate <=> IDP + D-Tagatose 1,6-bisphosphate (R03239, EC 2.7.1.11). Catalysed by 6-phosphofructokinase 1: MCYN0548.
  Glycerone <=> Glycerone phosphate. Phosphoenolpyruvate + Glycerone <=> Pyruvate + Glycerone phosphate (R01012, EC 2.7.1.121). Catalysed by phosphoenolpyruvate---glycerone phosphotransferase subunit DhaK: MCYN0520 (MCYN_0520); phosphoenolpyruvate---glycerone phosphotransferase subunit DhaL: MCYN0519 (MCYN_0519); phosphoenolpyruvate---glycerone phosphotransferase subunit DhaM: MCYN0518 (MCYN_0518).
  4-Aminobutyraldehyde <=> 4-Aminobutanoate. 4-Aminobutyraldehyde + NADP+ + H2O <=> 4-Aminobutanoate + NADPH + H+ (R01986, EC 1.2.1.3). Catalysed by aldehyde dehydrogenase (NAD+): MCYN0083.
  4-Aminobutyraldehyde <=> 4-Aminobutanoate. 4-Aminobutyraldehyde + NAD+ + H2O <=> 4-Aminobutanoate + NADH + H+ (R02549, EC 1.2.1.3). Catalysed by aldehyde dehydrogenase (NAD+): MCYN0083.
  3'-Phosphoadenylyl sulfate <=> Adenylyl sulfate. 3'-Phosphoadenylyl sulfate + H2O <=> Adenylyl sulfate + Orthophosphate (R00508, EC 3.1.3.7). Catalysed by bifunctional oligoribonuclease and PAP phosphatase NrnA: MCYN0367 (MCYN_0367), MCYN0368 (MCYN_0368).
  Lactose <=> alpha-D-Glucose + D-Galactose. Lactose + H2O <=> alpha-D-Glucose + D-Galactose (R01678, EC 3.2.1.23). Catalysed by beta-galactosidase: MCYN0644 (MCYN_0644).
  sn-Glycerol 3-phosphate <=> Glycerone phosphate. sn-Glycerol 3-phosphate + NAD+ <=> Glycerone phosphate + NADH + H+ (R00842, EC 1.1.1.94). Catalysed by glycerol-3-phosphate dehydrogenase (NAD(P)+): MCYN0724 (MCYN_0724).
  sn-Glycerol 3-phosphate <=> Glycerone phosphate. sn-Glycerol 3-phosphate + NADP+ <=> Glycerone phosphate + NADPH + H+ (R00844, EC 1.1.1.94). Catalysed by glycerol-3-phosphate dehydrogenase (NAD(P)+): MCYN0724.
  sn-Glycerol 3-phosphate <=> Glycerol. ATP + Glycerol <=> ADP + sn-Glycerol 3-phosphate (R00847, EC 2.7.1.30). Catalysed by glycerol kinase: MCYN0522 (MCYN_0522).
  sn-Glycerol 3-phosphate <=> Glycerone phosphate. sn-Glycerol 3-phosphate + FAD <=> Glycerone phosphate + FADH2 (R00848, EC 1.1.5.3). Catalysed by glycerol-3-phosphate dehydrogenase: MCYN0523 (MCYN_0523).
  sn-Glycerol 3-phosphate <=> 1-Acyl-sn-glycerol 3-phosphate. Acyl phosphate + sn-Glycerol 3-phosphate <=> 1-Acyl-sn-glycerol 3-phosphate + Orthophosphate (R12241, EC 2.3.1.275). Catalysed by acyl phosphate:glycerol-3-phosphate acyltransferase: MCYN0020 (MCYN_0020).
  N-Acetyl-D-glucosamine 6-phosphate <=> D-Glucosamine 6-phosphate. N-Acetyl-D-glucosamine 6-phosphate + H2O <=> D-Glucosamine 6-phosphate + Acetate (R02059, EC 3.5.1.25). Catalysed by N-acetylglucosamine-6-phosphate deacetylase: MCYN0223 (MCYN_0223).
  N-Acetyl-D-glucosamine 6-phosphate <=> N-Acetylmuramic acid 6-phosphate. (R)-Lactate + N-Acetyl-D-glucosamine 6-phosphate <=> N-Acetylmuramic acid 6-phosphate + H2O (R08555, EC 4.2.1.126). Catalysed by N-acetylmuramic acid 6-phosphate etherase: MCYN0224 (MCYN_0224).
  Globotriaosylceramide <=> Globoside. H2O + Globoside <=> N-Acetyl-D-galactosamine + Globotriaosylceramide (R05963, EC 3.2.1.52). Catalysed by hexosaminidase: MCYN0770, MCYN0782, MCYN0784.
  GM3 <=> GM2. GM2 + H2O <=> GM3 + N-Acetyl-D-galactosamine (R06004, EC 3.2.1.52). Catalysed by hexosaminidase: MCYN0770, MCYN0782, MCYN0784.
  CDP-diacylglycerol <=> Phosphatidylglycerophosphate. CDP-diacylglycerol + sn-Glycerol 3-phosphate <=> CMP + Phosphatidylglycerophosphate (R01801, EC 2.7.8.5). Catalysed by CDP-diacylglycerol---glycerol-3-phosphate 3-phosphatidyltransferase: MCYN0460 (MCYN_0460).
  Cardiolipin <=> Phosphatidylglycerol. 2 Phosphatidylglycerol <=> Cardiolipin + Glycerol (R07390, EC 2.7.8.-). Catalysed by cardiolipin synthase A/B: MCYN0500 (MCYN_0500).
  D-Glucose 6-phosphate <=> D-Glucose. ATP + D-Glucose <=> ADP + D-Glucose 6-phosphate (R00299, EC 2.7.1.2). Catalysed by glucokinase: MCYN0066.
  D-Glucose 6-phosphate <=> D-Fructose 6-phosphate (R00771, EC 5.3.1.9). Catalysed by glucose-6-phosphate isomerase: MCYN0420.
  Lactosylceramide <=> Glucosylceramide. Lactosylceramide + H2O <=> Glucosylceramide + D-Galactose (R03355, EC 3.2.1.23). Catalysed by beta-galactosidase: MCYN0644.
  Lactosylceramide sulfate <=> Gangliotriaosylceramide-II3 sulfate. Gangliotriaosylceramide-II3 sulfate + H2O <=> Lactosylceramide sulfate + N-Acetyl-D-galactosamine (R12963, EC 3.2.1.52). Catalysed by hexosaminidase: MCYN0770, MCYN0782, MCYN0784.
  Cys-Gly <=> Glycine + L-Cysteine. Cys-Gly + H2O <=> L-Cysteine + Glycine (R00899, EC 3.4.11.1). Catalysed by leucyl aminopeptidase: MCYN0820 (MCYN_0820), MCYN0821 (MCYN_0821).
  R-S-Cysteinylglycine <=> S-Substituted L-cysteine. R-S-Cysteinylglycine + H2O <=> S-Substituted L-cysteine + Glycine (R04951, EC 3.4.11.1). Catalysed by leucyl aminopeptidase: MCYN0820, MCYN0821.
  Peptide <=> L-Proline. Peptide + H2O <=> L-Proline + Peptide (R00135, EC 3.4.11.5). Catalysed by proline iminopeptidase: MCYN0810 (MCYN_0810).
  L-Asparagine <=> L-Aspartate. ATP + L-Aspartate + Ammonia <=> AMP + Diphosphate + L-Asparagine (R00483, EC 6.3.1.1). Catalysed by aspartate--ammonia ligase: MCYN0727 (MCYN_0727).
  Imidazole-4-acetaldehyde <=> Imidazole-4-acetate. Imidazole-4-acetaldehyde + NAD+ + H2O <=> Imidazole-4-acetate + NADH + H+ (R04065, EC 1.2.1.3). Catalysed by aldehyde dehydrogenase (NAD+): MCYN0083.
  Nicotinamide-beta-riboside <=> Nicotinamide. Nicotinamide-beta-riboside + Orthophosphate <=> Nicotinamide + alpha-D-Ribose 1-phosphate (R02294, EC 2.4.2.1). Catalysed by purine-nucleoside phosphorylase: MCYN0344.
  Nicotinamide D-ribonucleotide <=> NAD+. ATP + Nicotinamide D-ribonucleotide <=> Diphosphate + NAD+ (R00137, EC 2.7.7.18). Catalysed by nicotinate-nucleotide adenylyltransferase: MCYN0162.
  Deoxycytidine <=> Deoxyuridine. Deoxycytidine + H2O <=> Deoxyuridine + Ammonia (R02485, EC 3.5.4.5). Catalysed by cytidine deaminase: MCYN0572.
  Deoxyuridine <=> dUMP. ATP + Deoxyuridine <=> ADP + dUMP (R02099, EC 2.7.1.21). Catalysed by thymidine kinase: MCYN0419.
  Deoxyuridine <=> Uracil. Deoxyuridine + Orthophosphate <=> Uracil + 2-Deoxy-D-ribose 1-phosphate (R02484, EC 2.4.2.2, 2.4.2.1). Catalysed by pyrimidine-nucleoside phosphorylase: MCYN0345; purine-nucleoside phosphorylase: MCYN0344.
  beta-D-Fructose 6-phosphate <=> alpha-D-Glucose 6-phosphate. alpha-D-Glucose 6-phosphate <=> beta-D-Fructose 6-phosphate (R02740, EC 5.3.1.9). Catalysed by glucose-6-phosphate isomerase: MCYN0420.
  2-Deoxy-D-ribose 1-phosphate <=> 2-Deoxy-D-ribose 5-phosphate (R02749, EC 5.4.2.7). Catalysed by phosphopentomutase: MCYN0696.
  2-Deoxy-D-ribose 5-phosphate <=> D-Glyceraldehyde 3-phosphate. 2-Deoxy-D-ribose 5-phosphate <=> D-Glyceraldehyde 3-phosphate + Acetaldehyde (R01066, EC 4.1.2.4). Catalysed by deoxyribose-phosphate aldolase: MCYN0347 (MCYN_0347).
  Pantetheine <=> Pantetheine 4'-phosphate. ATP + Pantetheine <=> ADP + Pantetheine 4'-phosphate (R02971, EC 2.7.1.33). Catalysed by type III pantothenate kinase: MCYN0412.
  4-Trimethylammoniobutanal <=> 4-Trimethylammoniobutanoate. 4-Trimethylammoniobutanal + NAD+ + H2O <=> 4-Trimethylammoniobutanoate + NADH + H+ (R03283, EC 1.2.1.3). Catalysed by aldehyde dehydrogenase (NAD+): MCYN0083.
  2',3'-Cyclic AMP <=> 3'-AMP. 2',3'-Cyclic AMP + H2O <=> 3'-AMP (R03537, EC 3.1.4.16). Catalysed by 2',3'-cyclic-nucleotide 2'-phosphodiesterase: MCYN0045 (MCYN_0045).
  2',3'-Cyclic UMP <=> 3'-UMP. 2',3'-Cyclic UMP + H2O <=> 3'-UMP (R03538, EC 3.1.4.16). Catalysed by 2',3'-cyclic-nucleotide 2'-phosphodiesterase: MCYN0045.
  D-Allose 6-phosphate <=> D-Allulose 6-phosphate (R09030, EC 5.3.1.6). Catalysed by ribose 5-phosphate isomerase B: MCYN0787.
  L-Selenocysteine <=> L-Alanine + Hydrogen selenide. L-Selenocysteine + Reduced acceptor <=> Hydrogen selenide + L-Alanine + Acceptor (R03599, EC 4.4.1.16). Catalysed by cysteine desulfurase / selenocysteine lyase: MCYN0159 (MCYN_0159).
  Glutaminyl-tRNA <=> L-Glutamyl-tRNA(Gln). Glutaminyl-tRNA + L-Glutamate + Orthophosphate + ADP <=> L-Glutamyl-tRNA(Gln) + L-Glutamine + ATP + H2O (R03905, EC 6.3.5.7). Catalysed by aspartyl-tRNA(Asn)/glutamyl-tRNA(Gln) amidotransferase subunit A: MCYN0322 (MCYN_0322); aspartyl-tRNA(Asn)/glutamyl-tRNA(Gln) amidotransferase subunit B: MCYN0324 (MCYN_0324); aspartyl-tRNA(Asn)/glutamyl-tRNA(Gln) amidotransferase subunit C: MCYN0321 (MCYN_0321).
  L-Glutamyl-tRNA(Gln) <=> L-Glutamate. ATP + L-Glutamate + tRNA(Gln) <=> AMP + Diphosphate + L-Glutamyl-tRNA(Gln) (R03651, EC 6.1.1.24). Catalysed by nondiscriminating glutamyl-tRNA synthetase: MCYN0169.
  2',3'-Cyclic CMP <=> 3'-CMP. 2',3'-Cyclic CMP + H2O <=> 3'-CMP (R03929, EC 3.1.4.16). Catalysed by 2',3'-cyclic-nucleotide 2'-phosphodiesterase: MCYN0045.
  Globoside <=> alpha-D-Galactosyl-(1->4)-beta-D-galactosyl-(1->4)-beta-D-glucosyl-(1<->1)-ceramide. alpha-D-Galactosyl-(1->4)-beta-D-galactosyl-(1->4)-beta-D-glucosyl-(1<->1)-ceramide + N-Acetyl-D-galactosamine <=> Globoside + H2O (R04184, EC 3.2.1.52). Catalysed by hexosaminidase: MCYN0770, MCYN0782, MCYN0784.
  N-Acetyl-D-galactosaminyl-(N-acetylneuraminyl)-D-galactosyl-D-glucosylceramide <=> GM3. N-Acetyl-D-galactosaminyl-(N-acetylneuraminyl)-D-galactosyl-D-glucosylceramide + H2O <=> GM3 + N-Acetyl-D-galactosamine (R04586, EC 3.2.1.52). Catalysed by hexosaminidase: MCYN0770, MCYN0782, MCYN0784.
  5-Hydroxyindoleacetaldehyde <=> 5-Hydroxyindoleacetate. 5-Hydroxyindoleacetaldehyde + NAD+ + H2O <=> 5-Hydroxyindoleacetate + H+ + NADH (R04903, EC 1.2.1.3). Catalysed by aldehyde dehydrogenase (NAD+): MCYN0083.
  L-Selenomethionine <=> Selenomethionyl-tRNA(Met). ATP + L-Selenomethionine + tRNA(Met) <=> AMP + Diphosphate + Selenomethionyl-tRNA(Met) (R04773, EC 6.1.1.10). Catalysed by methionyl-tRNA synthetase: MCYN0352 (MCYN_0352).
  GA2 <=> Lactosylceramide. GA2 + H2O <=> Lactosylceramide + N-Acetyl-D-galactosamine (R03492, EC 3.2.1.52). Catalysed by hexosaminidase: MCYN0770, MCYN0782, MCYN0784.
  2',3'-Cyclic GMP <=> Guanosine 3'-phosphate. 2',3'-Cyclic GMP + H2O <=> Guanosine 3'-phosphate (R05135, EC 3.1.4.16). Catalysed by 2',3'-cyclic-nucleotide 2'-phosphodiesterase: MCYN0045.
  trans-3-Chloroacrylic acid <=> trans-3-Chloroallyl aldehyde. trans-3-Chloroallyl aldehyde + H2O <=> trans-3-Chloroacrylic acid + 2 H+ (R05237, EC 1.2.1.3). Catalysed by aldehyde dehydrogenase (NAD+): MCYN0083.
  cis-3-Chloroacrylic acid <=> cis-3-Chloroallyl aldehyde. cis-3-Chloroallyl aldehyde + H2O <=> cis-3-Chloroacrylic acid + 2 H+ (R05238, EC 1.2.1.3). Catalysed by aldehyde dehydrogenase (NAD+): MCYN0083.
  Chloroacetic acid <=> Chloroacetaldehyde. Chloroacetaldehyde + NAD+ + H2O <=> Chloroacetic acid + NADH + H+ (R05286, EC 1.2.1.3). Catalysed by aldehyde dehydrogenase (NAD+): MCYN0083.
  (R)-Lipoate <=> Lipoyl-AMP. ATP + (R)-Lipoate <=> Diphosphate + Lipoyl-AMP (R07770, EC 6.3.1.20). Catalysed by lipoate---protein ligase: MCYN0409.
  (R)-Lipoate <=> Enzyme N6-(lipoyl)lysine. ATP + (R)-Lipoate + [Lipoyl-carrier protein]-L-lysine <=> Protein N6-(lipoyl)lysine + AMP + Diphosphate (R11143, EC 6.3.1.20). Catalysed by lipoate---protein ligase: MCYN0409.
  Acyl-[acyl-carrier protein] <=> Acyl phosphate. Acyl-[acyl-carrier protein] + Orthophosphate <=> Acyl phosphate + Acyl-carrier protein (R12240, EC 2.3.1.274). Catalysed by phosphate acyltransferase: MCYN0794 (MCYN_0794).
  (R)-Lipoate <=> Lipoylprotein. ATP + (R)-Lipoate + Glycine cleavage system H <=> Lipoylprotein + AMP + Diphosphate (R12433, EC 6.3.1.20). Catalysed by lipoate---protein ligase: MCYN0409.
  Dihydrolipoate <=> Dihydrolipoyl-AMP. ATP + Dihydrolipoate <=> Dihydrolipoyl-AMP + Diphosphate (R12434). Catalysed by lipoate---protein ligase: MCYN0409.

Other genes on the map
  MCYN0309 (MCYN_0309): ATP synthase, A subunit [K02108]
  MCYN0311 (MCYN_0311): ATP synthase subunit b [K02109]
  MCYN0310 (MCYN_0310): ATP synthase subunit c [K02110]
  MCYN0313 (MCYN_0313): ATP synthase subunit alpha [K02111; EC 7.1.2.2, 7.2.2.1]
  MCYN0627 (MCYN_0627): ATP synthase subunit A [K02111; EC 7.1.2.2, 7.2.2.1]
  MCYN0315 (MCYN_0315): ATP synthase subunit beta [K02112; EC 7.1.2.2, 7.2.2.1]
  MCYN0626 (MCYN_0626): ATP synthase subunit B [K02112; EC 7.1.2.2, 7.2.2.1]
  MCYN0312 (MCYN_0312): ATP synthase subunit delta [K02113]
  MCYN0316 (MCYN_0316): ATP synthase epsilon chain [K02114]
  MCYN0314 (MCYN_0314): ATP synthase gamma chain [K02115]
  MCYN0222 (MCYN_0222): Glucosamine-6-phosphate deaminase 1 [K02564; EC 3.5.99.6]

The pathway described above: Metabolic pathways - Mycoplasmopsis cynos
KEGG pathway mcy01100

Modules complete in this genome
  Glycolysis, core module involving three-carbon compounds (M00002)
  PRPP biosynthesis, ribose-5P => PRPP (M00005)
  Glycolysis (Embden-Meyerhof pathway), glucose => pyruvate (M00001)
  F-type ATPase, prokaryotes and chloroplasts (M00157)
  Phosphate acetyltransferase-acetate kinase pathway, acetyl-CoA => acetate (M00579)
  Pyruvate oxidation, pyruvate => acetyl-CoA (M00307)
